Pyrimidine metabolism in an organism or community that the file does not name
Subsystem of Model Exported from COBRA Toolbox (emilpaulitz/PCM), a genome-scale metabolic model of an organism or community that the file does not name. It holds 31 reactions and 9 genes.

reaction | equation | compartment | EC | gene rule | PMID
R00978: 5,6-Dihydrouracil:NADP+ oxidoreductase | NADP+ + 5,6-Dihydrouracil <-> NADPH + H+, proton + Uracil | chloroplast | 1.3.1.2 | At3g17810 | -
R02093: ATP:dTDP phosphotransferase | Adenosine 5-triphosphate + H+, proton + dTDP <-> Adenosine 5-diphosphate + dTTP | chloroplast | 2.7.4.6 | At4g11010 or At4g23900 or At5g63310 | -
R00158: ATP:UMP phosphotransferase | Adenosine 5-triphosphate + Uridine 5-phosphate <-> Adenosine 5-diphosphate + Uridine diphosphate | chloroplast | 2.7.4.14, 2.7.4.22 | At3g18680 | -
R02326: ATP:dCDP phosphotransferase | Adenosine 5-triphosphate + H+, proton + dCDP <-> Adenosine 5-diphosphate + dCTP | chloroplast | 2.7.4.6 | At4g11010 or At4g23900 or At5g63310 | -
R02331: ATP:dUDP phosphotransferase | Adenosine 5-triphosphate + dUDP <-> Adenosine 5-diphosphate + dUTP | chloroplast | 2.7.4.6 | At4g11010 or At4g23900 or At5g63310 | -
R00512: ATP:CMP phosphotransferase | Adenosine 5-triphosphate + Cytidine 5-monophosphate <-> Adenosine 5-diphosphate + CDP | chloroplast | 2.7.4.14, 2.7.4.25 | - | -
R00570: ATP:CDP phosphotransferase | Adenosine 5-triphosphate + CDP -> Adenosine 5-diphosphate + Cytidine triphosphate | chloroplast | 2.7.4.6 | ATAre_6_5G61300 | -
R02024: 2'-deoxycytidine diphosphate:oxidized-thioredoxin 2'-oxidoreductase | 3 H+, proton + CDP + Thioredoxin -> H2O, water + dCDP + Thioredoxin disulfide | chloroplast | 1.17.4.1 | - | -
R00511: cytidine-5'-monophosphate phosphohydrolase | H2O, water + Cytidine 5-monophosphate -> Orthophosphate + Cytidine | chloroplast | 3.1.3.5, 3.1.3.91 | - | -
R00513: ATP:cytidine 5'-phosphotransferase | Adenosine 5-triphosphate + Cytidine -> Adenosine 5-diphosphate + Cytidine 5-monophosphate + H+, proton | chloroplast | 2.7.1.213, 2.7.1.48 | At3g27190 or At5g40870 | -
R02094: ATP:dTMP phosphotransferase | Adenosine 5-triphosphate + H+, proton + dTMP -> Adenosine 5-diphosphate + dTDP | chloroplast | 2.7.4.12, 2.7.4.9 | - | -
R02099: ATP:deoxyuridine 5'-phosphotransferase | Adenosine 5-triphosphate + H+, proton + Deoxyuridine -> Adenosine 5-diphosphate + dUMP | chloroplast | 2.7.1.145, 2.7.1.21 | - | -
R06613: 5,10-methylenetetrahydrofolate,NADPH:dUMP C-methyltransferase | NADPH + H+, proton + 5,10-Methylenetetrahydrofolate + dUMP -> NADP+ + 5,6,7,8-Tetrahydrofolate + dTMP | chloroplast | 2.1.1.148 | - | -
R02100: dUTP nucleotidohydrolase | H2O, water + H+, proton + dUTP -> Diphosphate, Pyrophosphate + dUMP | chloroplast | 3.6.1.23 | - | -
R00966: UMP:diphosphate phospho-alpha-D-ribosyltransferase | Diphosphate, Pyrophosphate + Uridine 5-phosphate <-> Uracil + 5-Phosphoribosyl 1-pyrophosphate | chloroplast | 2.4.2.9 | At3g53900 | -
R01055: uracil hydro-lyase (adding D-ribose 5-phosphate;pseudouridine-5'-phosphate-forming) | 2 H+, proton + Uracil + D-Ribose 5-phosphate <-> H2O, water + Pseudouridine 5'-phosphate | chloroplast | 4.2.1.70 | - | -
R00963: uridine 5'-monophosphate phosphohydrolase | H2O, water + Uridine 5-phosphate -> Orthophosphate + Uridine | chloroplast | 3.1.3.5 | - | -
R00964: ATP:uridine 5'-phosphotransferase | Adenosine 5-triphosphate + Uridine -> Adenosine 5-diphosphate + H+, proton + Uridine 5-phosphate | chloroplast | 2.7.1.213, 2.7.1.48 | At3g27190 or At5g40870 | -
R00905: 3-ureidopropanoate amidohydrolase | H2O, water + H+, proton + 3-Ureidopropionate -> CO2, carbon dioxide + Ammonia + beta-Alanine | chloroplast | 3.5.1.6 | - | -
R01878: cytidine aminohydrolase | H2O, water + H+, proton + Cytidine -> Ammonia + Uridine | chloroplast | 3.5.4.5 | - | -
R00968: GTP:uridine 5'-phosphotransferase | Guanosine triphosphate + Uridine -> Guanosine diphosphate + H+, proton + Uridine 5-phosphate | chloroplast | 2.7.1.48 | At3g27190 or At5g40870 | -
R11635: UTP:formate 2'-oxidoreductase | Formate + Uridine triphosphate + H+, proton -> H2O, water + CO2, carbon dioxide + dUTP | chloroplast | 1.1.98.6 | - | -
R02330: dUTP nucleotidohydrolase | H2O, water + dUTP -> Orthophosphate + H+, proton + dUDP | chloroplast | 3.6.1.39 | - | -
R03315: ATP:pseudouridine 5'-phosphotransferase | Adenosine 5-triphosphate + H+, proton + Pseudouridine -> Adenosine 5-diphosphate + Pseudouridine 5'-phosphate | chloroplast | 2.7.1.83 | - | -
R02485: deoxycytidine aminohydrolase | H2O, water + H+, proton + Deoxycytidine -> Ammonia + Deoxyuridine | chloroplast | 3.5.4.5 | - | -
R01663: dCMP aminohydrolase | H2O, water + H+, proton + dCMP -> Ammonia + dUMP | chloroplast | 3.5.4.12 | - | -
R02269: 5,6-dihydrouracil amidohydrolase | H2O, water + 5,6-Dihydrouracil <-> 3-Ureidopropionate | chloroplast | 3.5.2.2 | - | -
R02325: dCTP aminohydrolase | H2O, water + dCTP -> Ammonia + 3 H+, proton + dUTP | chloroplast | 3.5.4.13 | - | -
R00517: GTP:cytidine 5'-phosphotransferase | Guanosine triphosphate + Cytidine -> Guanosine diphosphate + Cytidine 5-monophosphate + H+, proton | chloroplast | 2.7.1.48 | At3g27190 or At5g40870 | -
R00156: ATP:UDP phosphotransferase | Adenosine 5-triphosphate + Uridine diphosphate -> Adenosine 5-diphosphate + Uridine triphosphate | chloroplast | 2.7.4.6 | ATAre_6_5G61300 | -
R02018: 2'-deoxyuridine 5'-diphosphate:oxidized-thioredoxin 2'-oxidoreductase | Uridine diphosphate + Thioredoxin -> H2O, water + dUDP + Thioredoxin disulfide | chloroplast | 1.17.4.1 | - | -

Genes: ATAre_6_5G61300, At3g18680, At3g27190, At5g40870, At4g11010, At4g23900, At5g63310, At3g53900, At3g17810